One subsystem of SGB_010 (petemeng/metagenomics-best-practices), a genome-scale metabolic model of an organism or community that the file does not name: 7 reactions and 6 genes.

- ATP + L-Aspartate <=> ADP + 4-Phospho-L-aspartate in the cytosol. ATP:L-aspartate 4-phosphotransferase (EC 2.7.2.4), encoded by SGB_010__k141_48586_1.
- Phosphate + NADP + L-Aspartate4-semialdehyde <=> H+ + NADPH + 4-Phospho-L-aspartate in the cytosol. L-Aspartate-4-semialdehyde:NADP+ oxidoreductase (phosphorylating) (EC 1.2.1.11), encoded by SGB_010__k141_21780_50.
- 2 H+ + L-Aspartate4-semialdehyde + 6-deoxy-5-ketofructose 1-phosphate <=> Hydroxypyruvaldehyde phosphate + 2-Amino-3,7-dideoxy-D-threo-hept-6-ulosonic acid in the cytosol. 2-amino-3,7-dideoxy-D-threo-hept-6-ulosonate synthase (EC 2.2.1.10), encoded by SGB_010__k141_7626_92.
- H2O + NAD + 2-Amino-3,7-dideoxy-D-threo-hept-6-ulosonic acid => H+ + NH3 + NADH + 5-Dehydroquinate in the cytosol. 2-amino-3,7-dideoxy-D-threo-hept-6-ulosonate dehydrogenase (cyclyzing) (EC 1.4.1.24), encoded by SGB_010__k141_33110_35.
- 2-Oxopropanal + 1,6-di-O-phosphonato-beta-D-fructofuranose => Glyceraldehyde3-phosphate + 6-deoxy-5-ketofructose 1-phosphate in the cytosol. 6-deoxy-5-ketofructose 1-phosphate synthase (EC 2.2.1.11), encoded by SGB_010__k141_19177_131.
- Glyceraldehyde3-phosphate => Phosphate + enolaldehyde in the cytosol. RXN-8075, encoded by SGB_010__k141_55803_69.
- enolaldehyde => 2-Oxopropanal in the cytosol. RXN-10054, no gene assigned.

Genes: SGB_010__k141_48586_1, SGB_010__k141_21780_50, SGB_010__k141_7626_92, SGB_010__k141_33110_35, SGB_010__k141_19177_131, SGB_010__k141_55803_69

Subsystem: 3-dehydroquinate biosynthesis II (archaea)